One subsystem of AGORA2 Enterococcus faecalis B1138, a genome-scale metabolic model of Enterococcus faecalis B1138, version 2.01: 109 reactions and 6 genes.

1. 2-methylpropionyl-ACPmalonyl-[acyl-carrier-protein] C-acyltransferase (decarboxylating), EC 2.3.1.41
   2-methylpropionyl-ACP,isobutyryl-ACP + H+ + Malonyl-[acyl-carrier protein] => 4-methyl-3-oxo-pentanoyl-ACP + acyl carrier protein + CO2  (cytosol)
   Genes: SO1_RS15255 and (SO1_RS18890 or SO1_RS15230)

2. 4-methyl-3-oxo-pentanoyl-ACPNADP+ oxidoreductase, EC 1.1.1.100
   4-methyl-3-oxo-pentanoyl-ACP + H+ + NADPH <=> 4-methyl-3-hydroxy-pentanoyl-ACP + NADP+  (cytosol)
   Genes: SO1_RS15235

3. 3-methylbutanoyl-ACPmalonyl-[acyl-carrier-protein] C-acyltransferase (decarboxylating), EC 2.3.1.41
   3-methylbutanoyl-ACP,isovaleryl-ACP + H+ + Malonyl-[acyl-carrier protein] => 5-methyl-3-oxo-hexanoyl-ACP + acyl carrier protein + CO2  (cytosol)
   Genes: (SO1_RS15230 or SO1_RS18890) and SO1_RS15255

4. 5-methyl-3-oxo-hexanoyl-ACPNADP+ oxidoreductase, EC 1.1.1.100
   5-methyl-3-oxo-hexanoyl-ACP + H+ + NADPH <=> 5-methyl-3-hydroxy-hexanoyl-ACP + NADP+  (cytosol)
   Genes: SO1_RS15235

5. 5-methyl-3-hydroxy-hexanoyl-ACP hydro-lyase, EC 4.2.1.59
   5-methyl-3-hydroxy-hexanoyl-ACP => 5-methyl-trans-hex-2-enoyl-ACP + H2O  (cytosol)

6. 5-methyl-trans-hex-2-enoyl-ACPNAD+ oxidoreductase (A-specific), EC 1.3.1.9
   5-methyl-trans-hex-2-enoyl-ACP + H+ + NADH => 5-methyl-hexanoyl-ACP + NAD+  (cytosol)
   Genes: SO1_RS18885

7. 5-methyl-hexanoyl-ACPmalonyl-[acyl-carrier-protein] C-acyltransferase (decarboxylating), EC 2.3.1.41
   5-methyl-hexanoyl-ACP + H+ + Malonyl-[acyl-carrier protein] => 7-methyl-3-oxo-octanoyl-ACP + acyl carrier protein + CO2  (cytosol)
   Genes: (SO1_RS15230 or SO1_RS18890) and SO1_RS15255

8. 7-methyl-3-oxo-octanoyl-ACPNADP+ oxidoreductase, EC 1.1.1.100
   7-methyl-3-oxo-octanoyl-ACP + H+ + NADPH <=> 7-methyl-3-hydroxy-octanoyl-ACP + NADP+  (cytosol)
   Genes: SO1_RS15235

9. 7-methyl-3-hydroxy-octanoyl-ACP hydro-lyase, EC 4.2.1.59
   7-methyl-3-hydroxy-octanoyl-ACP => 7-methyl-trans-oct-2-enoyl-ACP + H2O  (cytosol)

10. 7-methyl-trans-oct-2-enoyl-ACPNAD+ oxidoreductase (A-specific), EC 1.3.1.9
   7-methyl-trans-oct-2-enoyl-ACP + H+ + NADH => 7-methyl-octanoyl-ACP + NAD+  (cytosol)
   Genes: SO1_RS18885

11. 7-methyl-octanoyl-ACPmalonyl-[acyl-carrier-protein] C-acyltransferase (decarboxylating), EC 2.3.1.41
   7-methyl-octanoyl-ACP + H+ + Malonyl-[acyl-carrier protein] => 9-methyl-3-oxo-decanoyl-ACP + acyl carrier protein + CO2  (cytosol)
   Genes: SO1_RS15255 and (SO1_RS15230 or SO1_RS18890)

12. 9-methyl-3-oxo-decanoyl-ACPNADP+ oxidoreductase, EC 1.1.1.100
   9-methyl-3-oxo-decanoyl-ACP + H+ + NADPH <=> 9-methyl-3-hydroxy-decanoyl-ACP + NADP+  (cytosol)
   Genes: SO1_RS15235

13. 9-methyl-3-hydroxy-decanoyl-ACP hydro-lyase, EC 4.2.1.59
   9-methyl-3-hydroxy-decanoyl-ACP => 9-methyl-trans-dec-2-enoyl-ACP + H2O  (cytosol)

14. 9-methyl-trans-dec-2-enoyl-ACPNAD+ oxidoreductase (A-specific), EC 1.3.1.9
   9-methyl-trans-dec-2-enoyl-ACP + H+ + NADH => 9-methyl-decanoyl-ACP + NAD+  (cytosol)
   Genes: SO1_RS18885

15. 9-methyl-decanoyl-ACPmalonyl-[acyl-carrier-protein] C-acyltransferase (decarboxylating), EC 2.3.1.41
   9-methyl-decanoyl-ACP + H+ + Malonyl-[acyl-carrier protein] => 11-methyl-3-oxo-dodecanoyl-ACP + acyl carrier protein + CO2  (cytosol)
   Genes: SO1_RS15255 and (SO1_RS15230 or SO1_RS18890)

16. 11-methyl-3-oxo-dodecanoyl-ACPNADP+ oxidoreductase, EC 1.1.1.100
   11-methyl-3-oxo-dodecanoyl-ACP + H+ + NADPH <=> 11-methyl-3-hydroxy-dodecanoyl-ACP + NADP+  (cytosol)
   Genes: SO1_RS15235

17. 11-methyl-3-hydroxy-dodecanoyl-ACP hydro-lyase, EC 4.2.1.59
   11-methyl-3-hydroxy-dodecanoyl-ACP => 11-methyl-trans-dodec-2-enoyl-ACP + H2O  (cytosol)

18. 11-methyl-trans-dodec-2-enoyl-ACPNAD+ oxidoreductase (A-specific), EC 1.3.1.9
   11-methyl-trans-dodec-2-enoyl-ACP + H+ + NADH => 11-methyl-dodecanoyl-ACP + NAD+  (cytosol)
   Genes: SO1_RS18885

19. 11-methyl-dodecanoyl-ACPmalonyl-[acyl-carrier-protein] C-acyltransferase (decarboxylating), EC 2.3.1.41
   11-methyl-dodecanoyl-ACP + H+ + Malonyl-[acyl-carrier protein] => 13-methyl-3-oxo-tetra-decanoyl-ACP + acyl carrier protein + CO2  (cytosol)
   Genes: SO1_RS15255 and (SO1_RS15230 or SO1_RS18890)

20. 13-methyl-3-oxo-tetra-decanoyl-ACPNADP+ oxidoreductase, EC 1.1.1.100
   13-methyl-3-oxo-tetra-decanoyl-ACP + H+ + NADPH <=> 13-methyl-3-hydroxy-tetra-decanoyl-ACP + NADP+  (cytosol)
   Genes: SO1_RS15235

21. 13-methyl-3-hydroxy-tetra-decanoyl-ACP hydro-lyase, EC 4.2.1.59
   13-methyl-3-hydroxy-tetra-decanoyl-ACP => 13-methyl-trans-tetra-dec-2-enoyl-ACP + H2O  (cytosol)

22. 13-methyl-trans-tetra-dec-2-enoyl-ACPNAD+ oxidoreductase (A-specific), EC 1.3.1.9
   13-methyl-trans-tetra-dec-2-enoyl-ACP + H+ + NADH => 13-methyl-tetra-decanoyl-ACP + NAD+  (cytosol)
   Genes: SO1_RS18885

23. 13-methyl-tetra-decanoyl-ACPmalonyl-[acyl-carrier-protein] C-acyltransferase (decarboxylating), EC 2.3.1.41
   13-methyl-tetra-decanoyl-ACP + H+ + Malonyl-[acyl-carrier protein] => 15-methyl-3-oxo-hexa-decanoyl-ACP + acyl carrier protein + CO2  (cytosol)
   Genes: (SO1_RS18890 or SO1_RS15230) and SO1_RS15255

24. 15-methyl-3-oxo-hexa-decanoyl-ACPNADP+ oxidoreductase, EC 1.1.1.100
   15-methyl-3-oxo-hexa-decanoyl-ACP + H+ + NADPH <=> 15-methyl-3-hydroxy-hexa-decanoyl-ACP + NADP+  (cytosol)
   Genes: SO1_RS15235

25. 15-methyl-3-hydroxy-hexa-decanoyl-ACP hydro-lyase, EC 4.2.1.59
   15-methyl-3-hydroxy-hexa-decanoyl-ACP => 15-methyl-trans-hexa-dec-2-enoyl-ACP + H2O  (cytosol)

26. 15-methyl-trans-hexa-dec-2-enoyl-ACPNAD+ oxidoreductase (A-specific), EC 1.3.1.9
   15-methyl-trans-hexa-dec-2-enoyl-ACP + H+ + NADH => 15-methyl-hexa-decanoyl-ACP + NAD+  (cytosol)
   Genes: SO1_RS18885

27. 4-methyl-3-oxo-hexanoyl-ACPmalonyl-[acyl-carrier-protein] C-acyltransferase (decarboxylating), EC 2.3.1.41
   2-methylbutanoyl-ACP,2-methylbutyryl-ACP + H+ + Malonyl-[acyl-carrier protein] => 4-methyl-3-oxo-hexanoyl-ACP + acyl carrier protein + CO2  (cytosol)
   Genes: SO1_RS15255 and (SO1_RS15230 or SO1_RS18890)

28. 4-methyl-3-oxo-hexanoyl-ACPNADP+ oxidoreductase, EC 1.1.1.100
   4-methyl-3-oxo-hexanoyl-ACP + H+ + NADPH <=> 4-methyl-3-hydroxy-hexanoyl-ACP + NADP+  (cytosol)
   Genes: SO1_RS15235

29. 4-methyl-3-hydroxy-hexanoyl-ACP hydro-lyase, EC 4.2.1.59
   4-methyl-3-hydroxy-hexanoyl-ACP => 4-methyl-trans-hex-2-enoyl-ACP + H2O  (cytosol)

30. 4-methyl-trans-hex-2-enoyl-ACPNAD+ oxidoreductase (A-specific), EC 1.3.1.9
   4-methyl-trans-hex-2-enoyl-ACP + H+ + NADH => 4-methyl-hexanoyl-ACP + NAD+  (cytosol)
   Genes: SO1_RS18885

31. 4-methyl-hexanoyl-ACPmalonyl-[acyl-carrier-protein] C-acyltransferase (decarboxylating), EC 2.3.1.41
   4-methyl-hexanoyl-ACP + H+ + Malonyl-[acyl-carrier protein] => 6-methyl-3-oxo-octanoyl-ACP + acyl carrier protein + CO2  (cytosol)
   Genes: SO1_RS15255 and (SO1_RS15230 or SO1_RS18890)

32. 6-methyl-3-oxo-octanoyl-ACPNADP+ oxidoreductase, EC 1.1.1.100
   6-methyl-3-oxo-octanoyl-ACP + H+ + NADPH <=> 6-methyl-3-hydroxy-octanoyl-ACP + NADP+  (cytosol)
   Genes: SO1_RS15235

33. 6-methyl-3-hydroxy-octanoyl-ACP hydro-lyase, EC 4.2.1.59
   6-methyl-3-hydroxy-octanoyl-ACP => 6-methyl-trans-oct-2-enoyl-ACP + H2O  (cytosol)

34. 6-methyl-trans-oct-2-enoyl-ACPNAD+ oxidoreductase (A-specific), EC 1.3.1.9
   6-methyl-trans-oct-2-enoyl-ACP + H+ + NADH => 6-methyl-octanoyl-ACP + NAD+  (cytosol)
   Genes: SO1_RS18885

35. 6-methyl-octanoyl-ACPmalonyl-[acyl-carrier-protein] C-acyltransferase (decarboxylating), EC 2.3.1.41
   6-methyl-octanoyl-ACP + H+ + Malonyl-[acyl-carrier protein] => 8-methyl-3-oxo-decanoyl-ACP + acyl carrier protein + CO2  (cytosol)
   Genes: SO1_RS15255 and (SO1_RS18890 or SO1_RS15230)

36. 8-methyl-3-oxo-decanoyl-ACPNADP+ oxidoreductase, EC 1.1.1.100
   8-methyl-3-oxo-decanoyl-ACP + H+ + NADPH <=> 8-methyl-3-hydroxy-decanoyl-ACP + NADP+  (cytosol)
   Genes: SO1_RS15235

37. 8-methyl-3-hydroxy-decanoyl-ACP hydro-lyase, EC 4.2.1.59
   8-methyl-3-hydroxy-decanoyl-ACP => 8-methyl-trans-dec-2-enoyl-ACP + H2O  (cytosol)

38. 8-methyl-trans-dec-2-enoyl-ACPNAD+ oxidoreductase (A-specific), EC 1.3.1.9
   8-methyl-trans-dec-2-enoyl-ACP + H+ + NADH => 8-methyl-decanoyl-ACP + NAD+  (cytosol)
   Genes: SO1_RS18885

39. 8-methyl-decanoyl-ACPmalonyl-[acyl-carrier-protein] C-acyltransferase (decarboxylating), EC 2.3.1.41
   8-methyl-decanoyl-ACP + H+ + Malonyl-[acyl-carrier protein] => 10-methyl-3-oxo-dodecanoyl-ACP + acyl carrier protein + CO2  (cytosol)
   Genes: SO1_RS15255 and (SO1_RS18890 or SO1_RS15230)

40. 10-methyl-3-oxo-dodecanoyl-ACPNADP+ oxidoreductase, EC 1.1.1.100
   10-methyl-3-oxo-dodecanoyl-ACP + H+ + NADPH <=> 10-methyl-3-hydroxy-dodecanoyl-ACP + NADP+  (cytosol)
   Genes: SO1_RS15235

41. 10-methyl-3-hydroxy-dodecanoyl-ACP hydro-lyase, EC 4.2.1.59
   10-methyl-3-hydroxy-dodecanoyl-ACP => 10-methyl-trans-dodec-2-enoyl-ACP + H2O  (cytosol)

42. 10-methyl-trans-dodec-2-enoyl-ACPNAD+ oxidoreductase (A-specific), EC 1.3.1.9
   10-methyl-trans-dodec-2-enoyl-ACP + H+ + NADH => 10-methyl-dodecanoyl-ACP + NAD+  (cytosol)
   Genes: SO1_RS18885

43. 10-methyl-dodecanoyl-ACPmalonyl-[acyl-carrier-protein] C-acyltransferase (decarboxylating), EC 2.3.1.41
   10-methyl-dodecanoyl-ACP + H+ + Malonyl-[acyl-carrier protein] => 12-methyl-3-oxo-tetra-decanoyl-ACP + acyl carrier protein + CO2  (cytosol)
   Genes: SO1_RS15255 and (SO1_RS18890 or SO1_RS15230)

44. 12-methyl-3-oxo-tetra-decanoyl-ACPNADP+ oxidoreductase, EC 1.1.1.100
   12-methyl-3-oxo-tetra-decanoyl-ACP + H+ + NADPH <=> 12-methyl-3-hydroxy-tetra-decanoyl-ACP + NADP+  (cytosol)
   Genes: SO1_RS15235

45. 12-methyl-3-hydroxy-tetra-decanoyl-ACP hydro-lyase, EC 4.2.1.59
   12-methyl-3-hydroxy-tetra-decanoyl-ACP => 12-methyl-trans-tetra-dec-2-enoyl-ACP + H2O  (cytosol)

46. 12-methyl-trans-tetra-dec-2-enoyl-ACPNAD+ oxidoreductase (A-specific), EC 1.3.1.9
   12-methyl-trans-tetra-dec-2-enoyl-ACP + H+ + NADH => 12-methyl-tetra-decanoyl-ACP + NAD+  (cytosol)
   Genes: SO1_RS18885

47. 12-methyl-tetra-decanoyl-ACPmalonyl-[acyl-carrier-protein] C-acyltransferase (decarboxylating), EC 2.3.1.41
   12-methyl-tetra-decanoyl-ACP + H+ + Malonyl-[acyl-carrier protein] => 14-methyl-3-oxo-hexa-decanoyl-ACP + acyl carrier protein + CO2  (cytosol)
   Genes: (SO1_RS18890 or SO1_RS15230) and SO1_RS15255

48. 14-methyl-3-oxo-hexa-decanoyl-ACPNADP+ oxidoreductase, EC 1.1.1.100
   14-methyl-3-oxo-hexa-decanoyl-ACP + H+ + NADPH <=> 14-methyl-3-hydroxy-hexa-decanoyl-ACP + NADP+  (cytosol)
   Genes: SO1_RS15235

49. 14-methyl-3-hydroxy-hexa-decanoyl-ACP hydro-lyase, EC 4.2.1.59
   14-methyl-3-hydroxy-hexa-decanoyl-ACP => 14-methyl-trans-hexa-dec-2-enoyl-ACP + H2O  (cytosol)

50. 14-methyl-trans-hexa-dec-2-enoyl-ACPNAD+ oxidoreductase (A-specific), EC 1.3.1.9
   14-methyl-trans-hexa-dec-2-enoyl-ACP + H+ + NADH => 14-methyl-hexa-decanoyl-ACP + NAD+  (cytosol)
   Genes: SO1_RS18885

51. 10-methyl-trans-undec-2-enoyl-ACPNAD+ oxidoreductase (A-specific), EC 1.3.1.9
   10-methyl-trans-undec-2-enoyl-ACP + H+ + NADH => 10-methyl-undecanoyl-ACP + NAD+  (cytosol)
   Genes: SO1_RS18885

52. 10-methyl-undecanoyl-ACPmalonyl-[acyl-carrier-protein] C-acyltransferase (decarboxylating), EC 2.3.1.41
   10-methyl-undecanoyl-ACP + H+ + Malonyl-[acyl-carrier protein] => 12-methyl-3-oxo-tridecanoyl-ACP + acyl carrier protein + CO2  (cytosol)
   Genes: SO1_RS15255 and (SO1_RS15230 or SO1_RS18890)

53. 12-methyl-3-oxo-tridecanoyl-ACPNADP+ oxidoreductase, EC 1.1.1.100
   12-methyl-3-oxo-tridecanoyl-ACP + H+ + NADPH <=> 12-methyl-3-hydroxy-tridecanoyl-ACP + NADP+  (cytosol)
   Genes: SO1_RS15235

54. 12-methyl-trans-tridec-2-enoyl-ACPNAD+ oxidoreductase (A-specific), EC 1.3.1.9
   12-methyl-trans-tridec-2-enoyl-ACP + H+ + NADH => 12-methyl-tridecanoyl-ACP + NAD+  (cytosol)
   Genes: SO1_RS18885

55. 12-methyl-tridecanoyl-ACPmalonyl-[acyl-carrier-protein] C-acyltransferase (decarboxylating), EC 2.3.1.41
   12-methyl-tridecanoyl-ACP + H+ + Malonyl-[acyl-carrier protein] => 14-methyl-3-oxo-pentadecanoyl-ACP + acyl carrier protein + CO2  (cytosol)
   Genes: (SO1_RS15230 or SO1_RS18890) and SO1_RS15255

56. 14-methyl-3-oxo-pentadecanoyl-ACPNADP+ oxidoreductase, EC 1.1.1.100
   14-methyl-3-oxo-pentadecanoyl-ACP + H+ + NADPH <=> 14-methyl-3-hydroxy-pentadecanoyl-ACP + NADP+  (cytosol)
   Genes: SO1_RS15235

57. 14-methyl-trans-pentadec-2-enoyl-ACPNAD+ oxidoreductase (A-specific), EC 1.3.1.9
   14-methyl-trans-pentadec-2-enoyl-ACP + H+ + NADH => 14-methyl-pentadecanoyl-ACP + NAD+  (cytosol)
   Genes: SO1_RS18885

58. 4-methyl-trans-pent-2-enoyl-ACPNAD+ oxidoreductase (A-specific), EC 1.3.1.9
   4-methyl-trans-pent-2-enoyl-ACP + H+ + NADH => 4-methyl-pentanoyl-ACP + NAD+  (cytosol)
   Genes: SO1_RS18885

59. 4-methyl-pentanoyl-ACPmalonyl-[acyl-carrier-protein] C-acyltransferase (decarboxylating), EC 2.3.1.41
   4-methyl-pentanoyl-ACP + H+ + Malonyl-[acyl-carrier protein] => 6-methyl-3-oxo-heptanoyl-ACP + acyl carrier protein + CO2  (cytosol)
   Genes: (SO1_RS15230 or SO1_RS18890) and SO1_RS15255

60. 6-methyl-3-oxo-heptanoyl-ACPNADP+ oxidoreductase, EC 1.1.1.100
   6-methyl-3-oxo-heptanoyl-ACP + H+ + NADPH <=> 6-methyl-3-hydroxy-heptanoyl-ACP + NADP+  (cytosol)
   Genes: SO1_RS15235

61. 6-methyl-trans-hept-2-enoyl-ACPNAD+ oxidoreductase (A-specific), EC 1.3.1.9
   6-methyl-trans-hept-2-enoyl-ACP + H+ + NADH => 6-methyl-heptanoyl-ACP + NAD+  (cytosol)
   Genes: SO1_RS18885

62. 6-methyl-heptanoyl-ACPmalonyl-[acyl-carrier-protein] C-acyltransferase (decarboxylating), EC 2.3.1.41
   6-methyl-heptanoyl-ACP + H+ + Malonyl-[acyl-carrier protein] => 8-methyl-3-oxo-nonanoyl-ACP + acyl carrier protein + CO2  (cytosol)
   Genes: (SO1_RS15230 or SO1_RS18890) and SO1_RS15255

63. 8-methyl-3-oxo-nonanoyl-ACPNADP+ oxidoreductase, EC 1.1.1.100
   8-methyl-3-oxo-nonanoyl-ACP + H+ + NADPH <=> 8-methyl-3-hydroxy-nonanoyl-ACP + NADP+  (cytosol)
   Genes: SO1_RS15235

64. 8-methyl-trans-non-2-enoyl-ACPNAD+ oxidoreductase (A-specific), EC 1.3.1.9
   8-methyl-trans-non-2-enoyl-ACP + H+ + NADH => 8-methyl-nonanoyl-ACP + NAD+  (cytosol)
   Genes: SO1_RS18885

65. 8-methyl-nonanoyl-ACPmalonyl-[acyl-carrier-protein] C-acyltransferase (decarboxylating), EC 2.3.1.41
   8-methyl-nonanoyl-ACP + H+ + Malonyl-[acyl-carrier protein] => 10-methyl-3-oxo-undecanoyl-ACP + acyl carrier protein + CO2  (cytosol)
   Genes: (SO1_RS15230 or SO1_RS18890) and SO1_RS15255

66. 10-methyl-3-oxo-undecanoyl-ACPNADP+ oxidoreductase, EC 1.1.1.100
   10-methyl-3-oxo-undecanoyl-ACP + H+ + NADPH <=> 10-methyl-3-hydroxy-undecanoyl-ACP + NADP+  (cytosol)
   Genes: SO1_RS15235

67. Fatty-Acid- Coenzyme A Ligase (Tetradecanoate), EC 6.2.1.3
   ATP + CoA + tetradecanoate (n-C14:0) => AMP + Diphosphate + Tetradecanoyl-CoA (n-C14:0CoA)  (cytosol)
   Genes: SO1_RS19700

68. C160 Fatty Acid Activation, EC 6.2.1.3
   ATP + CoA + Hexadecanoate (n-C16:0) => AMP + Palmitoyl-CoA (n-C16:0CoA) + Diphosphate  (cytosol)
   Genes: SO1_RS19700

69. Fatty-Acid- Coenzyme A Ligase (Hexadecenoate)
   ATP + CoA + Hexadecenoate (n-C16:1) <=> AMP + Hexadecenoyl-CoA (n-C16:1CoA) + Diphosphate  (cytosol)
   Genes: SO1_RS19700

70. C180 Fatty Acid Activation, EC 6.2.1.3
   ATP + CoA + octadecanoate (n-C18:0) => AMP + Diphosphate + Stearoyl-CoA (n-C18:0CoA)  (cytosol)
   Genes: SO1_RS19700

71. C181 Fatty Acid Activation, EC 6.2.1.3
   ATP + CoA + octadecenoate (n-C18:1) => AMP + Octadecenoyl-CoA (n-C18:1CoA) + Diphosphate  (cytosol)
   Genes: SO1_RS19700

72. fatty-acid--CoA ligase (ANTEISO15), EC 6.2.1.3
   ATP + CoA + Fatty acid (Anteiso-C15:0) <=> fa4coa,Anteiso-C15:0 CoA Anteisopentadecanoyl-CoA + AMP + Diphosphate  (cytosol)
   Genes: SO1_RS19700

73. fatty-acid--CoA ligase (ANTEISO17), EC 6.2.1.3
   ATP + CoA + Fatty acid (Anteiso-C17:0) <=> fa12coa,Anteiso-C17:0 CoA Anteisoheptadecanoyl-CoA + AMP + Diphosphate  (cytosol)
   Genes: SO1_RS19700

74. fatty-acid--CoA ligase (ISO14), EC 6.2.1.3
   ATP + CoA + Fatty acid (Iso-C14:0) <=> AMP + fa1coa,Iso-C14:0 CoA Isotetradecanoyl-CoA + Diphosphate  (cytosol)
   Genes: SO1_RS19700

75. fatty-acid--CoA ligase (ISO15), EC 6.2.1.3
   ATP + CoA + Fatty acid (Iso-C15:0) <=> AMP + fa3coa,Iso-C15:0 CoA Isopentadecanoyl-CoA + Diphosphate  (cytosol)
   Genes: SO1_RS19700

76. fatty-acid--CoA ligase (ISO16), EC 6.2.1.3
   ATP + CoA + Fatty acid (iso-C16:0) <=> AMP + fa6coa,Iso-C16:0 CoA Isohexadecanoyl-CoA + Diphosphate  (cytosol)
   Genes: SO1_RS19700

77. fatty-acid--CoA ligase (ISO17), EC 6.2.1.3
   ATP + CoA + Fatty acid (Iso-C17:0) <=> AMP + fa11coa, Iso-C17:0 CoA Isoheptadecanoyl-CoA + Diphosphate  (cytosol)
   Genes: SO1_RS19700

78. beta-ketoacyl-ACP synthase, EC 2.3.1.41
   Acetyl-ACP + H+ + Malonyl-[acyl-carrier protein] => acyl carrier protein + Acetoacetyl-ACP + CO2  (cytosol)
   Genes: (SO1_RS15230 or SO1_RS18890) and SO1_RS15255

79. 3-oxoacyl-[acyl-carrier-protein] reductase (n-C4:0), EC 1.1.1.100
   Acetoacetyl-ACP + H+ + NADPH <=> (3R)-3-Hydroxyacyl-[acyl-carrier protein] + NADP+  (cytosol)
   Genes: SO1_RS15235

80. 3-hydroxyacyl-[acyl-carrier-protein] dehydratase (n-C4:0), EC 4.2.1.59
   (3R)-3-Hydroxyacyl-[acyl-carrier protein] => But-2-enoyl-[acyl-carrier protein] + H2O  (cytosol)

81. enoyl-[acyl-carrier-protein] reductase (NADH) (n-C4:0), EC 1.3.1.9
   But-2-enoyl-[acyl-carrier protein] + H+ + NADH => Butyryl-ACP (n-C4:0ACP) + NAD+  (cytosol)
   Genes: SO1_RS18885

82. 3-oxoacyl-[acyl-carrier-protein] synthase (n-C6:0), EC 2.3.1.41
   Butyryl-ACP (n-C4:0ACP) + H+ + Malonyl-[acyl-carrier protein] => 3-Oxohexanoyl-[acyl-carrier protein] + acyl carrier protein + CO2  (cytosol)
   Genes: SO1_RS15255 and (SO1_RS18890 or SO1_RS15230)

83. 3-oxoacyl-[acyl-carrier-protein] reductase (n-C6:0), EC 1.1.1.100
   3-Oxohexanoyl-[acyl-carrier protein] + H+ + NADPH <=> (R)-3-Hydroxyhexanoyl-[acyl-carrier protein] + NADP+  (cytosol)
   Genes: SO1_RS15235

84. 3-hydroxyacyl-[acyl-carrier-protein] dehydratase (n-C6:0), EC 4.2.1.59
   (R)-3-Hydroxyhexanoyl-[acyl-carrier protein] => H2O + trans-Hex-2-enoyl-[acyl-carrier protein]  (cytosol)

85. enoyl-[acyl-carrier-protein] reductase (NADH) (n-C6:0), EC 1.3.1.9
   H+ + NADH + trans-Hex-2-enoyl-[acyl-carrier protein] => Hexanoyl-ACP (n-C6:0ACP) + NAD+  (cytosol)
   Genes: SO1_RS18885

86. 3-oxoacyl-[acyl-carrier-protein] synthase (n-C8:0), EC 2.3.1.41
   H+ + Hexanoyl-ACP (n-C6:0ACP) + Malonyl-[acyl-carrier protein] => 3-Oxooctanoyl-[acyl-carrier protein] + acyl carrier protein + CO2  (cytosol)
   Genes: (SO1_RS18890 or SO1_RS15230) and SO1_RS15255

87. 3-oxoacyl-[acyl-carrier-protein] reductase (n-C8:0), EC 1.1.1.100
   3-Oxooctanoyl-[acyl-carrier protein] + H+ + NADPH <=> (R)-3-Hydroxyoctanoyl-[acyl-carrier protein] + NADP+  (cytosol)
   Genes: SO1_RS15235

88. 3-hydroxyacyl-[acyl-carrier-protein] dehydratase (n-C8:0), EC 4.2.1.59
   (R)-3-Hydroxyoctanoyl-[acyl-carrier protein] => H2O + trans-Oct-2-enoyl-[acyl-carrier protein]  (cytosol)

89. enoyl-[acyl-carrier-protein] reductase (NADH) (n-C8:0), EC 1.3.1.9
   H+ + NADH + trans-Oct-2-enoyl-[acyl-carrier protein] => NAD+ + Octanoyl-ACP (n-C8:0ACP)  (cytosol)
   Genes: SO1_RS18885

90. 3-oxoacyl-[acyl-carrier-protein] synthase (n-C10:0), EC 2.3.1.41
   H+ + Malonyl-[acyl-carrier protein] + Octanoyl-ACP (n-C8:0ACP) => 3-Oxodecanoyl-[acyl-carrier protein] + acyl carrier protein + CO2  (cytosol)
   Genes: (SO1_RS18890 or SO1_RS15230) and SO1_RS15255

91. 3-oxoacyl-[acyl-carrier-protein] reductase (n-C10:0), EC 1.1.1.100
   3-Oxodecanoyl-[acyl-carrier protein] + H+ + NADPH <=> (R)-3-Hydroxydecanoyl-[acyl-carrier protein] + NADP+  (cytosol)
   Genes: SO1_RS15235

92. 3-hydroxyacyl-[acyl-carrier-protein] dehydratase (n-C10:0), EC 4.2.1.59
   (R)-3-Hydroxydecanoyl-[acyl-carrier protein] => H2O + trans-Dec-2-enoyl-[acyl-carrier protein]  (cytosol)

93. enoyl-[acyl-carrier-protein] reductase (NADH) (n-C10:0), EC 1.3.1.9
   H+ + NADH + trans-Dec-2-enoyl-[acyl-carrier protein] => Decanoyl-ACP (n-C10:0ACP) + NAD+  (cytosol)
   Genes: SO1_RS18885

94. 3-oxoacyl-[acyl-carrier-protein] synthase (n-C12:0), EC 2.3.1.41
   Decanoyl-ACP (n-C10:0ACP) + H+ + Malonyl-[acyl-carrier protein] => 3-Oxododecanoyl-[acyl-carrier protein] + acyl carrier protein + CO2  (cytosol)
   Genes: SO1_RS15255 and (SO1_RS15230 or SO1_RS18890)

95. 3-oxoacyl-[acyl-carrier-protein] reductase (n-C12:0), EC 1.1.1.100
   3-Oxododecanoyl-[acyl-carrier protein] + H+ + NADPH <=> (R)-3-Hydroxydodecanoyl-[acyl-carrier protein] + NADP+  (cytosol)
   Genes: SO1_RS15235

96. 3-hydroxyacyl-[acyl-carrier-protein] dehydratase (n-C12:0), EC 4.2.1.59
   (R)-3-Hydroxydodecanoyl-[acyl-carrier protein] => H2O + trans-Dodec-2-enoyl-[acyl-carrier protein]  (cytosol)

97. enoyl-[acyl-carrier-protein] reductase (NADH) (n-C12:0), EC 1.3.1.9
   H+ + NADH + trans-Dodec-2-enoyl-[acyl-carrier protein] => Dodecanoyl-ACP (n-C12:0ACP) + NAD+  (cytosol)
   Genes: SO1_RS18885

98. 3-oxoacyl-[acyl-carrier-protein] synthase (n-C14:0), EC 2.3.1.41
   Dodecanoyl-ACP (n-C12:0ACP) + H+ + Malonyl-[acyl-carrier protein] => 3-Oxotetradecanoyl-[acyl-carrier protein] + acyl carrier protein + CO2  (cytosol)
   Genes: SO1_RS15255 and (SO1_RS15230 or SO1_RS18890)

99. 3-oxoacyl-[acyl-carrier-protein] reductase (n-C14:0), EC 1.1.1.100
   3-Oxotetradecanoyl-[acyl-carrier protein] + H+ + NADPH <=> (R)-3-Hydroxytetradecanoyl-[acyl-carrier protein] + NADP+  (cytosol)
   Genes: SO1_RS15235

100. 3-hydroxyacyl-[acyl-carrier-protein] dehydratase (n-C14:0), EC 4.2.1.59
   (R)-3-Hydroxytetradecanoyl-[acyl-carrier protein] => H2O + trans-Tetradec-2-enoyl-[acyl-carrier protein]  (cytosol)

101. enoyl-[acyl-carrier-protein] reductase (NADH) (n-C14:0), EC 1.3.1.9
   H+ + NADH + trans-Tetradec-2-enoyl-[acyl-carrier protein] => Myristoyl-ACP (n-C14:0ACP) + NAD+  (cytosol)
   Genes: SO1_RS18885

102. 3-oxoacyl-[acyl-carrier-protein] synthase (n-C16:0), EC 2.3.1.41
   H+ + Malonyl-[acyl-carrier protein] + Myristoyl-ACP (n-C14:0ACP) => 3-Oxohexadecanoyl-[acyl-carrier protein] + acyl carrier protein + CO2  (cytosol)
   Genes: (SO1_RS18890 or SO1_RS15230) and SO1_RS15255

103. 3-oxoacyl-[acyl-carrier-protein] reductase (n-C16:0), EC 1.1.1.100
   3-Oxohexadecanoyl-[acyl-carrier protein] + H+ + NADPH <=> R-3-hydroxypalmitoyl-[acyl-carrier protein] + NADP+  (cytosol)
   Genes: SO1_RS15235

104. 3-hydroxyacyl-[acyl-carrier-protein] dehydratase (n-C16:0), EC 4.2.1.59
   R-3-hydroxypalmitoyl-[acyl-carrier protein] => H2O + trans-Hexadec-2-enoyl-[acyl-carrier protein]  (cytosol)

105. enoyl-[acyl-carrier-protein] reductase (NADH) (n-C16:0), EC 1.3.1.9
   H+ + NADH + trans-Hexadec-2-enoyl-[acyl-carrier protein] => NAD+ + Palmitoyl-ACP (n-C16:0ACP)  (cytosol)
   Genes: SO1_RS18885

106. 3-oxoacyl-[acyl-carrier-protein] synthase (n-C18:0), EC 2.3.1.41
   H+ + Malonyl-[acyl-carrier protein] + Palmitoyl-ACP (n-C16:0ACP) => 3-Oxooctadecanoyl-[acyl-carrier protein] + acyl carrier protein + CO2  (cytosol)
   Genes: SO1_RS15255 and (SO1_RS18890 or SO1_RS15230)

107. 3-oxoacyl-[acyl-carrier-protein] reductase (n-C18:0), EC 1.1.1.100
   3-Oxooctadecanoyl-[acyl-carrier protein] + H+ + NADPH <=> (R)-3-Hydroxyoctadecanoyl-[acyl-carrier protein] + NADP+  (cytosol)
   Genes: SO1_RS15235

108. 3-hydroxyacyl-[acyl-carrier-protein] dehydratase (n-C18:0), EC 4.2.1.59
   (R)-3-Hydroxyoctadecanoyl-[acyl-carrier protein] => H2O + trans-octadec-2-enoyl-[acyl-carrier protein]  (cytosol)

109. enoyl-[acyl-carrier-protein] reductase (NADH) (n-C18:0), EC 1.3.1.9
   H+ + NADH + trans-octadec-2-enoyl-[acyl-carrier protein] => NAD+ + Octadecanoyl-ACP (n-C18:0ACP)  (cytosol)
   Genes: SO1_RS18885

Subsystem: Fatty acid synthesis